One subsystem of Cecum.out.p_ctg.gfa.seq.fa.len.circular.fa.152 (ParkinsonLab/ChickenGIT_modeling), a genome-scale metabolic model of an organism or community that the file does not name: 21 reactions and 4 genes.

1. L-Leucine:2-oxoglutarate aminotransferase, EC 2.6.1.42
   2-Oxoglutarate + L-Leucine <=> L-Glutamate + 4MOP  (cytosol)
   Genes: Cecum_out_p_ctg_gfa_seq_fa_len_circular__747393_748379

2. L-Valine:2-oxoglutarate aminotransferase, EC 2.6.1.42
   2-Oxoglutarate + L-Valine <=> L-Glutamate + 3-Methyl-2-oxobutanoate  (cytosol)
   Genes: Cecum_out_p_ctg_gfa_seq_fa_len_circular__747393_748379

3. L-Isoleucine:2-oxoglutarate aminotransferase, EC 2.6.1.42
   2-Oxoglutarate + L-Isoleucine <=> L-Glutamate + 3MOP  (cytosol)
   Genes: Cecum_out_p_ctg_gfa_seq_fa_len_circular__747393_748379

4. (R)-2,3-Dihydroxy-3-methylbutanoate:NADP+ oxidoreductase (isomerizing), EC 1.1.1.86, 1.1.1.89
   NADP + (2R)-2,3-dihydroxy-3-methylbutanoate <=> H+ + NADPH + (2S)-2-hydroxy-2-methyl-3-oxobutanoate  (cytosol)
   Genes: Cecum_out_p_ctg_gfa_seq_fa_len_circular__394585_395571

5. (S)-2-Acetolactate pyruvate-lyase (carboxylating), EC 2.2.1.6, 4.1.3.18
   TPP + (2S)-2-hydroxy-2-methyl-3-oxobutanoate <=> Pyruvate + 2-Hydroxyethyl-ThPP  (cytosol)
   Genes: Cecum_out_p_ctg_gfa_seq_fa_len_circular__1929868_1928237

6. pyruvate:pyruvate acetaldehydetransferase (decarboxylating), EC 2.2.1.6, 4.1.3.18
   2 Pyruvate + H+ => CO2 + ALCTT  (cytosol)
   Genes: Cecum_out_p_ctg_gfa_seq_fa_len_circular__1929868_1928237

7. 2-Acetolactate pyruvate-lyase (carboxylating), EC 2.2.1.6, 4.1.3.18
   ALCTT + TPP <=> Pyruvate + 2-Hydroxyethyl-ThPP  (cytosol)
   Genes: Cecum_out_p_ctg_gfa_seq_fa_len_circular__1929868_1928237

8. pyruvate:thiamin diphosphate acetaldehydetransferase (decarboxylating), EC 2.2.1.6, 4.1.3.18
   Pyruvate + H+ + TPP => CO2 + 2-Hydroxyethyl-ThPP  (cytosol)
   Genes: Cecum_out_p_ctg_gfa_seq_fa_len_circular__1929868_1928237

9. (S)-2-Aceto-2-hydroxybutanoate pyruvate-lyase (carboxylating), EC 2.2.1.6, 4.1.3.18
   2-Hydroxyethyl-ThPP + 2-Oxobutyrate <=> TPP + 2-Aceto-2-hydroxybutanoate  (cytosol)
   Genes: Cecum_out_p_ctg_gfa_seq_fa_len_circular__1929868_1928237

10. (S)-2-Aceto-2-hydroxybutanoate:NADP+ oxidoreductase (isomerizing), EC 1.1.1.86, 1.1.1.89
   2-Aceto-2-hydroxybutanoate <=> (R)-3-Hydroxy-3-methyl-2-oxopentanoate  (cytosol)
   Genes: Cecum_out_p_ctg_gfa_seq_fa_len_circular__394585_395571

11. (R)-2,3-Dihydroxy-3-methylpentanoate:NADP+ oxidoreductase (isomerizing), EC 1.1.1.86, 1.1.1.89
   NADP + 2,3-Dihydroxy-3-methylvalerate <=> H+ + NADPH + (R)-3-Hydroxy-3-methyl-2-oxopentanoate  (cytosol)
   Genes: Cecum_out_p_ctg_gfa_seq_fa_len_circular__394585_395571

12. ketol-acid reductoisomerase (2-Acetolactate), EC 1.1.1.86, 1.1.1.89
   H+ + NADPH + 2-Aceto-2-hydroxybutanoate <=> NADP + 2,3-Dihydroxy-3-methylvalerate  (cytosol)
   Genes: Cecum_out_p_ctg_gfa_seq_fa_len_circular__394585_395571

13. (R)-2,3-Dihydroxy-3-methylpentanoate hydro-lyase, EC 4.2.1.9
   2,3-Dihydroxy-3-methylvalerate => H2O + 3MOP  (cytosol)
   Genes: Cecum_out_p_ctg_gfa_seq_fa_len_circular__1927299_1925680

14. dihydroxy-acid dehydratase (2,3-dihydroxy-3-methylpentanoate), EC 4.2.1.9
   2,3-Dihydroxy-3-methylvalerate => H2O + (R)-2-Oxo-3-methylpentanoate  (cytosol)
   Genes: Cecum_out_p_ctg_gfa_seq_fa_len_circular__1927299_1925680

15. pyruvate:2-oxobutanoate acetaldehydetransferase (decarboxylating), EC 2.2.1.6, 4.1.3.18
   Pyruvate + H+ + 2-Oxobutyrate => CO2 + 2-Aceto-2-hydroxybutanoate  (cytosol)
   Genes: Cecum_out_p_ctg_gfa_seq_fa_len_circular__1929868_1928237

16. pyruvate:pyruvate acetaldehydetransferase (decarboxylating), EC 2.2.1.6, 4.1.3.18
   2 Pyruvate + H+ => CO2 + (2S)-2-hydroxy-2-methyl-3-oxobutanoate  (cytosol)
   Genes: Cecum_out_p_ctg_gfa_seq_fa_len_circular__1929868_1928237

17. (S)-2-Acetolactate methylmutase, EC 1.1.1.86, 1.1.1.89
   (2S)-2-hydroxy-2-methyl-3-oxobutanoate <=> 2-Oxo-3-hydroxyisovalerate  (cytosol)
   Genes: Cecum_out_p_ctg_gfa_seq_fa_len_circular__394585_395571

18. (R)-2,3-Dihydroxy-3-methylbutanoate:NADP+ oxidoreductase (isomerizing), EC 1.1.1.86, 1.1.1.89
   NADP + 2,3-Dihydroxy-isovalerate <=> H+ + NADPH + 2-Oxo-3-hydroxyisovalerate  (cytosol)
   Genes: Cecum_out_p_ctg_gfa_seq_fa_len_circular__394585_395571

19. 2,3-Dihydroxy-3-methylbutanoate:NADP+ oxidoreductase (isomerizing), EC 1.1.1.86, 1.1.1.89
   ALCTT + H+ + NADPH => NADP + 2,3-Dihydroxy-isovalerate  (cytosol)
   Genes: Cecum_out_p_ctg_gfa_seq_fa_len_circular__394585_395571

20. 2,3-Dihydroxy-3-methylbutanoate hydro-lyase, EC 4.2.1.9
   2,3-Dihydroxy-isovalerate => H2O + 3-Methyl-2-oxobutanoate  (cytosol)
   Genes: Cecum_out_p_ctg_gfa_seq_fa_len_circular__1927299_1925680

21. (R)-2,3-Dihydroxy-3-methylbutanoate hydro-lyase, EC 4.2.1.9
   (2R)-2,3-dihydroxy-3-methylbutanoate => H2O + 3-Methyl-2-oxobutanoate  (cytosol)
   Genes: Cecum_out_p_ctg_gfa_seq_fa_len_circular__1927299_1925680

Subsystem: L-isoleucine biosynthesis III